AGORA 1.03 Staphylococcus capitis QN1: Squalene and cholesterol synthesis
Organism: Staphylococcus capitis QN1
6 reactions and 8 genes.

1. Hydroxymethylglutaryl CoA reductase (ir) (HMGCOARxi)
   2 H+ + Hydroxymethylglutaryl-CoA + 2 NADH -> CoA + (R)-mevalonate + 2 NAD+  (cytosol)
   Genes: g.25284.CDS.1255

2. Mevalonate Kinase (ATP) Cytosol (MEVK1c)
   ATP + (R)-mevalonate -> (R)-5-phosphonatomevalonate(3-) + ADP + H+  (cytosol)
   Genes: ((g.25284.CDS.1156)) or ((g.25284.CDS.1061))

3. Phosphomevalonate Kinase, Cytosol (PMEVKc)
   (R)-5-phosphonatomevalonate(3-) + ATP -> (R)-5-Diphosphomevalonate + ADP  (cytosol)
   Genes: g.25284.CDS.1877

4. Diphosphomevalonate Decarboxylase, Cytosol (DPMVDc)
   (R)-5-Diphosphomevalonate + ATP -> ADP + CO2 + Isopentenyl diphosphate + phosphate  (cytosol)
   Genes: g.25284.CDS.1060

5. Isopentenyl-Diphosphate D-Isomerase (IPDDI), EC 5.3.3.2
   Isopentenyl diphosphate <-> Dimethylallyl diphosphate  (cytosol)
   Genes: ((g.25284.CDS.1153)) or ((g.25284.CDS.1454))

6. Hydroxymethylglutaryl CoA synthase (HMGCOAS), EC 2.3.3.10
   CoA + H+ + Hydroxymethylglutaryl-CoA <-> Acetoacetyl-CoA + Acetyl-CoA + H2O  (cytosol)
   Genes: g.25284.CDS.1934

Genes: g.25284.CDS.1060, g.25284.CDS.1255, g.25284.CDS.1934, g.25284.CDS.1153, g.25284.CDS.1454, g.25284.CDS.1156, g.25284.CDS.1061, g.25284.CDS.1877